Pentose phosphate pathway in Treponema pallidum subsp. pallidum
Subsystem of 161.90 (emmamglass/PATHGENN), a genome-scale metabolic model of Treponema pallidum subsp. pallidum. It holds 11 reactions and 10 genes.
The model file names no subsystems; reactions are grouped by the subsystem or pathway that their identifiers have in BiGG, VMH, KEGG or MetaCyc, so a group may be only a fragment of its pathway.
Identifiers like tpa:TP_0264 are KEGG genes, often of other species, which seem to stand in for this genome's matching genes.

1. 2-Deoxy-D-Ribose-5-Phosphate Acetaldehyde-Lyase (D-Glyceraldehyde-3-Phosphate-Forming), EC 4.1.2.4
   deoxyribose-5-phosphate <-> Acetaldehyde + Glyceraldehyde3-phosphate  (cytosol)
   Genes: tpa:TP_0264

2. 2-Dehydro-3-Deoxy-D-Gluconate-6-Phosphate D-Glyceraldehyde-3-Phosphate-Lyase, EC 4.1.2.-, 4.1.2.14
   2-Keto-3-deoxy-6-phosphogluconate <-> Pyruvate + Glyceraldehyde3-phosphate  (cytosol)
   Genes: tpa:TP_0568

3. Transketolase, EC 2.2.1.1
   D-Xylulose5-phosphate + alpha-D-Ribose 5-phosphate <-> Sedoheptulose7-phosphate + Glyceraldehyde3-phosphate  (cytosol)
   Genes: tpo:TPAMA_0560

4. D-Fructose 6-phosphate:D-glyceraldehyde-3-phosphate glycolaldehyde transferase, EC 2.2.1.1
   D-Xylulose5-phosphate + D-Erythrose4-phosphate <-> Glyceraldehyde3-phosphate + 6-O-phosphonato-beta-D-fructofuranose  (cytosol)
   Genes: tpo:TPAMA_0560

5. Phosphoglucomutase, EC 5.4.2.2, 5.4.2.7
   Ribose 1-phosphate <-> alpha-D-Ribose 5-phosphate  (cytosol)
   Genes: tpa:TP_0642

6. 5-phosphoribose isomerase, EC 5.3.1.6
   ribose-5-phosphate <-> D-Ribulose5-phosphate  (cytosol)
   Genes: tpu:TPADAL_0616

7. Phosphogluconate Dehydrogenase (Decarboxylating), EC 1.1.1.351, 1.1.1.44
   NADP + 6-Phospho-D-gluconate <-> NADPH + CO2 + D-Ribulose5-phosphate  (cytosol)
   Genes: tpa:TP_0331

8. Erythrose-4-Phosphate Epimerase, EC 5.1.3.1
   D-Ribulose5-phosphate <-> D-Xylulose5-phosphate  (cytosol)
   Genes: tpa:TP_0945

9. 5-phosphoribose pyrophosphorylase, EC 2.7.6.1
   ATP + ribose-5-phosphate <-> AMP + H+ + PRPP  (cytosol)
   Genes: tpa:TP_0294

10. 6-phosphoglucose dehydrogenase, EC 1.1.1.49
   NADP + beta-D-Glucose 6-phosphate <-> NADPH + H+ + 6-phospho-D-glucono-1-5-lactone  (cytosol)
   Genes: tpa:TP_0478

11. 6-Phosphogluconolactonase, EC 3.1.1.31
   6-phospho-D-glucono-1-5-lactone + H2O <-> H+ + 6-Phospho-D-gluconate  (cytosol)
   Genes: tpw:TPANIC_0477

Genes: tpa:TP_0264, tpa:TP_0331, tpa:TP_0568, tpa:TP_0642, tpu:TPADAL_0616, tpo:TPAMA_0560, tpa:TP_0294, tpw:TPANIC_0477, tpa:TP_0945, tpa:TP_0478